Glycine, serine and threonine metabolism in Staphylococcus aureus 08BA02176
Subsystem of Path2Models BMID000000142372, a genome-scale metabolic model of Staphylococcus aureus 08BA02176. It holds 26 reactions and 30 genes.
The model assigns no subsystems; reactions are grouped by the KEGG pathway of their KEGG reaction, so a group may be only a fragment of its pathway. Arrows are two-way because the pipeline did not curate directions.

reaction | equation | compartment | EC | gene rule | PMID
MNXR861_i: ATP:L-aspartate 4-phosphotransferase | ATP + L-aspartate(1-) <-> 4-phosphonato-L-aspartic acid(2-) + ADP | intracellular | 2.7.2.4 | C248_1361 or C248_1432 | -
MNXR832_i: L-Aspartate-4-semialdehyde:NADP+ oxidoreductase (phosphorylating) | H(+) + 4-phosphonato-L-aspartic acid(2-) + NADPH <-> L-aspartate 4-semialdehyde + NADP(+) + phosphate | intracellular | 1.2.1.11 | C248_1433 | -
MNXR3044_i: L-Homoserine:NAD+ oxidoreductase | H(+) + NADH(2-) + L-aspartate 4-semialdehyde <-> L-homoserine zwitterion + NAD(+) | intracellular | 1.1.1.3 | C248_1363 | -
MNXR3047_i: ATP:L-homoserine O-phosphotransferase | H(+) + O-phosphonato-L-homoserine(2-) + ADP <-> ATP + L-homoserine zwitterion | intracellular | 2.7.1.39 | C248_1365 | -
MNXR3045_i: L-homoserine:NADP+ oxidoreductase | H(+) + L-aspartate 4-semialdehyde + NADPH <-> L-homoserine zwitterion + NADP(+) | intracellular | 1.1.1.3 | C248_1363 | -
MNXR947_i: p-Cumic alcohol:NADP+ oxidoreductase | H2O + betaine aldehyde + NADP(+) <-> 2 H(+) + betaine + NADPH | intracellular | 1.2.1.8 | C248_2672 | -
MNXR946_i: p-cumic alcohol:NAD+ oxidoreductase | H2O + betaine aldehyde + NAD(+) <-> 2 H(+) + NADH(2-) + betaine | intracellular | 1.2.1.3, 1.2.1.8 | C248_2672 | -
MNXR949_i: Trimethylaminoacetate:L-homosysteine S-methyltransferase | homocysteine zwitterion + betaine <-> N,N-dimethylglycine zwitterion + L-methionine zwitterion | intracellular | 2.1.1.5 | C248_0412 or C248_0413 | -
MNXR4184_i: 3-Phospho-D-glycerate:NAD+ 2-oxidoreductase | H(+) + NADH(2-) + 3-phospho-hydroxypyruvate <-> 3-phospho-D-glycerate + NAD(+) | intracellular | 1.1.1.95 | C248_1764 | -
MNXR4195_i: 2-Phospho-D-glycerate 2,3-phosphomutase | 3-phospho-D-glycerate <-> 2-phospho-D-glycerate | intracellular | 5.4.2.1, 5.4.2.4 | C248_0431 or C248_0866 or C248_0893 or C248_2462 | -
MNXR2756_i: ATP:(R)-glycerate 3-phosphotransferase | H(+) + 3-phospho-D-glycerate + ADP <-> D-glycerate + ATP | intracellular | 2.7.1.31 | C248_2481 | -
MNXR2572_i: dihydrolipoylprotein:NAD+ oxidoreductase | H(+) + NADH(2-) + lipoylprotein <-> dihydrolipoylprotein + NAD(+) | intracellular | 1.8.1.4 | C248_1123 or C248_1561 | -
MNXR55550_i: S-aminomethyldihydrolipoylprotein:(6S)-tetrahydrofolate aminomethyltransferase (ammonia-forming) | NH4(+) + dihydrolipoylprotein + (6R)-5,10-methylenetetrahydrofolate <-> (6S)-5,6,7,8-tetrahydrofolate + S(8)-aminomethyldihydrolipoylprotein | intracellular | 2.1.2.10 | C248_1579 or C248_2127 | -
MNXR55549_i: glycine:lipoylprotein oxidoreductase (decarboxylating and acceptor-aminomethylating) | CO(2) + S(8)-aminomethyldihydrolipoylprotein <-> glycine + lipoylprotein | intracellular | 1.4.4.2 | C248_1577 or C248_1578 | -
MNXR5056_i: L-Allothreonine acetaldehyde-lyase | glycine + acetaldehyde <-> L-allothreonine zwitterion | intracellular | 4.1.2.48, 4.1.2.49, 4.1.2.5 | C248_1354 | -
MNXR2619_i: 5,10-Methylenetetrahydrofolate:glycine hydroxymethyltransferase | (6R)-5,10-methylenetetrahydrofolate + H2O + glycine <-> L-serine + (6S)-5,6,7,8-tetrahydrofolate | intracellular | 2.1.2.1 | C248_2127 or C248_1579 | -
MNXR4812_i: L-serine ammonia-lyase | NH4(+) + pyruvate <-> L-serine | intracellular | 4.2.1.13, 4.3.1.15, 4.3.1.17, 4.3.1.19 | C248_2588 or C248_2589 or C248_1477 or C248_2067 | -
MNXR5139_i: L-serine hydro-lyase [adding 1-C-(indol-3-yl)glycerol 3-phosphate; L-tryptophan and glyceraldehyde-3-phosphate-forming] | H2O + D-glyceraldehyde 3-phosphate + L-tryptophan zwitterion <-> L-serine + (1S,2R)-1-C-(indol-3-yl)glycerol 3-phosphate(2-) | intracellular | 4.2.1.20 | C248_1410 or C248_1411 | -
MNXR5465_i: L-Serine:glyoxylate aminotransferase | L-serine + glyoxylate <-> glycine + 3-hydroxypyruvate | intracellular | 2.6.1.45 | C248_2127 | -
MNXR5055_i: L-threonine acetaldehyde-lyase (glycine-forming) | glycine + acetaldehyde <-> L-threonine zwitterion | intracellular | 4.1.2.48, 4.1.2.5 | C248_1354 | -
MNXR5058_i: L-threonine ammonia-lyase (2-oxobutanoate-forming) | NH4(+) + 2-oxobutanoate <-> L-threonine zwitterion | intracellular | 4.3.1.19 | C248_1477 or C248_2067 | -
MNXR5064_i: O-phospho-L-homoserine phosphate-lyase (adding water;L-threonine-forming) | O-phosphonato-L-homoserine(2-) + H2O <-> L-threonine zwitterion + phosphate | intracellular | 4.2.3.1, 4.2.99.2 | C248_1364 | -
MNXR2743_i: Acetyl-CoA:glycine C-acetyltransferase | H(+) + CoA + L-2-amino-3-oxobutanoate <-> acetyl-CoA(4-) + glycine | intracellular | 2.3.1.29, 2.3.1.37 | C248_0625 | -
MNXR1151_i: R08557 | H(+) + NADH(2-) + betaine aldehyde <-> NAD(+) + choline | intracellular | 1.1.1.-, 1.1.1.1, 1.1.99.1 | C248_2671 | -
MNXR56289_i: choline:acceptor 1-oxidoreductase | choline + an oxidized electron acceptor <-> AH2 + betaine aldehyde | intracellular | 1.1.99.1 | C248_2671 | -
MNXR18214_i: R08558 | H(+) + betaine aldehyde + NADPH <-> NADP(+) + choline | intracellular | 1.1.1.-, 1.1.1.1 | C248_2671 | -

Genes: C248_0431, C248_0866, C248_0893, C248_2462, C248_2671, C248_2672, C248_2481, C248_1764, C248_1354, C248_1361, C248_1432, C248_2127, C248_1579, C248_1477, C248_2067, C248_1364, C248_0625, C248_1433, C248_2588, C248_2589, C248_1365, C248_1577, C248_1578, C248_1363, C248_1123, C248_1561, C248_1410, C248_1411, C248_0412, C248_0413